A KEGG organism pathway
Organism: Intestinibacter bartlettii (Prokaryotes > Bacteria > Clostridia > Intestinibacter)
The steps and any description are KEGG's general ones. This genome's genes are matched to them by orthology.
Only part of this genome's gene assignments is listed here. (part 3 of 5)

Reaction sequence 32 (genes listed for only part of it):
6) New starting compound: Aminoimidazole ribotide <=> 4-Amino-2-methyl-5-(phosphooxymethyl)pyrimidine. Aminoimidazole ribotide + S-Adenosyl-L-methionine <=> 4-Amino-2-methyl-5-(phosphooxymethyl)pyrimidine + 5'-Deoxyadenosine + L-Methionine + Formate + CO (R03472, EC 4.1.99.17). Catalysed by phosphomethylpyrimidine synthase: thiC (NQ514_11210).
7) 4-Amino-2-methyl-5-(phosphooxymethyl)pyrimidine <=> 4-Amino-5-hydroxymethyl-2-methylpyrimidine diphosphate. Reaction R04509 (thiD), as in step 3 of reaction sequence 17.
8) 4-Amino-5-hydroxymethyl-2-methylpyrimidine diphosphate + 2-(2-Carboxy-4-methylthiazol-5-yl)ethyl phosphate <=> Thiamin monophosphate. 4-Amino-5-hydroxymethyl-2-methylpyrimidine diphosphate + 2-(2-Carboxy-4-methylthiazol-5-yl)ethyl phosphate <=> Thiamin monophosphate + Diphosphate + CO2 (R10712, EC 2.5.1.3). Catalysed by thiamine-phosphate pyrophosphorylase: thiE, NQ514_09390.
9) Thiamin monophosphate <=> Thiamin diphosphate. Reaction R00617.

Reaction sequence 33 (genes listed for only part of it):
1) Acetyl-CoA + Oxaloacetate <=> Citrate. Reaction R00351.
2) Citrate <=> Isocitrate. Citrate <=> cis-Aconitate + H2O (R01325, EC 4.2.1.3). Catalysed by aconitate hydratase: NQ514_02940. Then: Isocitrate <=> cis-Aconitate + H2O (R01900, EC 4.2.1.3). Catalysed by aconitate hydratase: NQ514_02940. Alternatively: Citrate <=> Isocitrate (R01324, EC 4.2.1.3). Catalysed by aconitate hydratase: NQ514_02940.
3) Isocitrate <=> 2-Oxoglutarate. Isocitrate + NAD+ <=> 2-Oxoglutarate + CO2 + NADH + H+ (R00709, EC 1.1.1.41). Catalysed by isocitrate dehydrogenase (NAD+): NQ514_07785.
4) 2-Oxoglutarate + Enzyme N6-(lipoyl)lysine => [Dihydrolipoyllysine-residue succinyltransferase] S-succinyldihydrolipoyllysine. Reaction R00621 then R03316 or R01700.
5) [Dihydrolipoyllysine-residue succinyltransferase] S-succinyldihydrolipoyllysine => Succinyl-CoA + Enzyme N6-(dihydrolipoyl)lysine. Reaction R02570.
6) Enzyme N6-(dihydrolipoyl)lysine <=> Enzyme N6-(lipoyl)lysine. Reaction R07618 (lpdA), as in step 4 of reaction sequence 15.
- Alternative to steps 4-5: 2-Oxoglutarate <=> Succinyl-CoA. 2 Reduced ferredoxin + Succinyl-CoA + CO2 + 2 H+ <=> 2 Oxidized ferredoxin + 2-Oxoglutarate + CoA (R01197, EC 1.2.7.11, 1.2.7.3). Catalysed by 2-oxoglutarate/2-oxoacid ferredoxin oxidoreductase subunit alpha: NQ514_12755; 2-oxoglutarate/2-oxoacid ferredoxin oxidoreductase subunit beta: NQ514_12750; 2-oxoglutarate ferredoxin oxidoreductase subunit delta: NQ514_12760; 2-oxoglutarate ferredoxin oxidoreductase subunit gamma: NQ514_12745.
7) Succinyl-CoA <=> Succinate. Reaction R00405 or R00432 or R00727 or R10343.
8) Succinate <=> Fumarate. Reaction R02164.
9) Fumarate <=> (S)-Malate. (S)-Malate <=> Fumarate + H2O (R01082, EC 4.2.1.2). Catalysed by fumarate hydratase subunit alpha: NQ514_12040; fumarate hydratase subunit beta: NQ514_12035.
10) (S)-Malate <=> Oxaloacetate. Reaction R00342 or R00361.

Reaction sequence 34 (genes listed for only part of it):
1) L-Aspartate <=> 4-Phospho-L-aspartate. Reaction R00480 (dapG, NQ514_07745), as in step 1 of reaction sequence 8.
2) 4-Phospho-L-aspartate <=> L-Aspartate 4-semialdehyde. Reaction R02291 (NQ514_03610), as in step 2 of reaction sequence 8.
3) L-Aspartate 4-semialdehyde <=> L-Homoserine. Reaction R01773 (NQ514_08990), as in step 3 of reaction sequence 8. Alternatively: Reaction R01775 (NQ514_08990), as in step 3 of reaction sequence 8.
4) L-Homoserine <=> O-Succinyl-L-homoserine. Succinyl-CoA + L-Homoserine <=> CoA + O-Succinyl-L-homoserine (R01777, EC 2.3.1.46). Catalysed by homoserine O-succinyltransferase/O-acetyltransferase: metA (NQ514_07665).
5) O-Succinyl-L-homoserine <=> L-Cystathionine. Reaction R03260.
6) From the product of step 3: L-Homoserine <=> O-Phospho-L-homoserine. Reaction R01771 (thrB), as in step 4 of reaction sequence 8.
7) O-Phospho-L-homoserine <=> L-Cystathionine. Reaction R13363.
8) L-Cystathionine <=> L-Homocysteine. Reaction R01286.
9) L-Homocysteine <=> L-Methionine. 5-Methyltetrahydrofolate + L-Homocysteine <=> Tetrahydrofolate + L-Methionine (R00946, EC 2.1.1.13). Catalysed by 5-methyltetrahydrofolate--homocysteine methyltransferase: NQ514_00655, NQ514_08290, NQ514_13490.

Reaction sequence 35 (genes listed for only part of it):
1) Phosphoenolpyruvate + D-Erythrose 4-phosphate <=> 2-Dehydro-3-deoxy-D-arabino-heptonate 7-phosphate. Phosphoenolpyruvate + D-Erythrose 4-phosphate + H2O <=> 2-Dehydro-3-deoxy-D-arabino-heptonate 7-phosphate + Orthophosphate (R01826, EC 2.5.1.54). Catalysed by 3-deoxy-7-phosphoheptulonate synthase: aroF (NQ514_05070), aroF (NQ514_05075).
2) 2-Dehydro-3-deoxy-D-arabino-heptonate 7-phosphate <=> 3-Dehydroquinate. 2-Dehydro-3-deoxy-D-arabino-heptonate 7-phosphate <=> 3-Dehydroquinate + Orthophosphate (R03083, EC 4.2.3.4). Catalysed by 3-dehydroquinate synthase: aroB (NQ514_10965).
3) 3-Dehydroquinate <=> 3-Dehydroshikimate. 3-Dehydroquinate <=> 3-Dehydroshikimate + H2O (R03084, EC 4.2.1.10). Catalysed by 3-dehydroquinate dehydratase I: aroD (NQ514_08055).
4) 3-Dehydroshikimate <=> Shikimate. Shikimate + NADP+ <=> 3-Dehydroshikimate + NADPH + H+ (R02413, EC 1.1.1.25). Catalysed by shikimate dehydrogenase: aroE (NQ514_06475).
5) Shikimate <=> Shikimate 3-phosphate. Reaction R02412.
6) Shikimate 3-phosphate <=> 5-O-(1-Carboxyvinyl)-3-phosphoshikimate. Phosphoenolpyruvate + Shikimate 3-phosphate <=> Orthophosphate + 5-O-(1-Carboxyvinyl)-3-phosphoshikimate (R03460, EC 2.5.1.19). Catalysed by 3-phosphoshikimate 1-carboxyvinyltransferase: aroA (NQ514_10960).
7) 5-O-(1-Carboxyvinyl)-3-phosphoshikimate <=> Chorismate. 5-O-(1-Carboxyvinyl)-3-phosphoshikimate <=> Chorismate + Orthophosphate (R01714, EC 4.2.3.5). Catalysed by chorismate synthase: aroC (NQ514_10970).

Reaction sequence 36:
1) L-Glutamine <=> Carbamoyl phosphate. 2 ATP + L-Glutamine + HCO3- + H2O <=> 2 ADP + Orthophosphate + L-Glutamate + Carbamoyl phosphate (R00575, EC 6.3.5.5). Catalysed by carbamoyl-phosphate synthase large subunit: carB (NQ514_00615); carbamoyl-phosphate synthase small subunit: NQ514_00620.
2) Carbamoyl phosphate <=> N-Carbamoyl-L-aspartate. Carbamoyl phosphate + L-Aspartate <=> Orthophosphate + N-Carbamoyl-L-aspartate (R01397, EC 2.1.3.2). Catalysed by aspartate carbamoyltransferase catalytic subunit: pyrB (NQ514_02440).
3) N-Carbamoyl-L-aspartate <=> (S)-Dihydroorotate. (S)-Dihydroorotate + H2O <=> N-Carbamoyl-L-aspartate (R01993, EC 3.5.2.3). Catalysed by dihydroorotase: NQ514_09225.
4) (S)-Dihydroorotate <=> Orotate. (S)-Dihydroorotate + NAD+ <=> Orotate + H+ + NADH (R01869, EC 1.3.1.14). Catalysed by dihydroorotate dehydrogenase electron transfer subunit: NQ514_02445; dihydroorotate dehydrogenase (NAD+) catalytic subunit: NQ514_02450.
5) Orotate + 5-Phospho-alpha-D-ribose 1-diphosphate <=> Orotidine 5'-phosphate. Orotidine 5'-phosphate + Diphosphate <=> Orotate + 5-Phospho-alpha-D-ribose 1-diphosphate (R01870, EC 2.4.2.10). Catalysed by orotate phosphoribosyltransferase: pyrE (NQ514_02455).
6) Orotidine 5'-phosphate <=> UMP. Orotidine 5'-phosphate <=> UMP + CO2 (R00965, EC 4.1.1.23). Catalysed by orotidine-5'-phosphate decarboxylase: pyrF (NQ514_00625).

Reaction sequence 37 (genes listed for only part of it):
1) Malonyl-[acyl-carrier protein] <=> Malonyl-[acp] methyl ester. Reaction R09543.
2) Malonyl-[acp] methyl ester <=> 3-Ketoglutaryl-[acp] methyl ester. Malonyl-[acp] methyl ester + Malonyl-[acyl-carrier protein] <=> 3-Ketoglutaryl-[acp] methyl ester + CO2 + Acyl-carrier protein (R10115, EC 2.3.1.179). Catalysed by 3-oxoacyl-[acyl-carrier-protein] synthase II: fabF.
3) 3-Ketoglutaryl-[acp] methyl ester <=> 3-Hydroxyglutaryl-[acp] methyl ester. 3-Ketoglutaryl-[acp] methyl ester + NADPH + H+ <=> 3-Hydroxyglutaryl-[acp] methyl ester + NADP+ (R10116, EC 1.1.1.100). Catalysed by 3-oxoacyl-[acyl-carrier protein] reductase: fabG.
4) 3-Hydroxyglutaryl-[acp] methyl ester <=> Enoylglutaryl-[acp] methyl ester. 3-Hydroxyglutaryl-[acp] methyl ester <=> Enoylglutaryl-[acp] methyl ester + H2O (R10117, EC 4.2.1.59). Catalysed by 3-hydroxyacyl-[acyl-carrier-protein] dehydratase: fabZ.
5) Enoylglutaryl-[acp] methyl ester <=> Glutaryl-[acp] methyl ester. Reaction R10118.
6) Glutaryl-[acp] methyl ester <=> 3-Ketopimeloyl-[acp] methyl ester. Glutaryl-[acp] methyl ester + Malonyl-[acyl-carrier protein] <=> 3-Ketopimeloyl-[acp] methyl ester + CO2 + Acyl-carrier protein (R10119, EC 2.3.1.179). Catalysed by 3-oxoacyl-[acyl-carrier-protein] synthase II: fabF.
7) 3-Ketopimeloyl-[acp] methyl ester <=> 3-Hydroxypimeloyl-[acp] methyl ester. 3-Ketopimeloyl-[acp] methyl ester + NADPH + H+ <=> 3-Hydroxypimeloyl-[acp] methyl ester + NADP+ (R10120, EC 1.1.1.100). Catalysed by 3-oxoacyl-[acyl-carrier protein] reductase: fabG.
8) 3-Hydroxypimeloyl-[acp] methyl ester <=> Enoylpimeloyl-[acp] methyl ester. 3-Hydroxypimeloyl-[acp] methyl ester <=> Enoylpimeloyl-[acp] methyl ester + H2O (R10121, EC 4.2.1.59). Catalysed by 3-hydroxyacyl-[acyl-carrier-protein] dehydratase: fabZ.
9) Enoylpimeloyl-[acp] methyl ester <=> Pimeloyl-[acyl-carrier protein] methyl ester. Reaction R10122.
10) Pimeloyl-[acyl-carrier protein] methyl ester <=> Pimeloyl-[acyl-carrier protein]. Reaction R09725.

Reaction sequence 38 (genes listed for only part of it):
1) L-Glutamyl-tRNA(Glu) <=> (S)-4-Amino-5-oxopentanoate. Reaction R04109.
2) (S)-4-Amino-5-oxopentanoate <=> 5-Aminolevulinate. 5-Aminolevulinate <=> (S)-4-Amino-5-oxopentanoate (R02272, EC 5.4.3.8). Catalysed by glutamate-1-semialdehyde 2,1-aminomutase: hemL (NQ514_13885).
3) 5-Aminolevulinate <=> Porphobilinogen. 2 5-Aminolevulinate <=> Porphobilinogen + 2 H2O (R00036, EC 4.2.1.24). Catalysed by porphobilinogen synthase: hemB (NQ514_13775).
4) Porphobilinogen <=> Hydroxymethylbilane. 4 Porphobilinogen + H2O <=> Hydroxymethylbilane + 4 Ammonia (R00084, EC 2.5.1.61). Catalysed by hydroxymethylbilane synthase: hemC (NQ514_13785).
5) Hydroxymethylbilane <=> Uroporphyrinogen III. Hydroxymethylbilane <=> Uroporphyrinogen III + H2O (R03165, EC 4.2.1.75). Catalysed by uroporphyrinogen III methyltransferase / synthase: cobA.
6) Uroporphyrinogen III <=> Precorrin 2. Reaction R03194 (cobA), as in step 1 of reaction sequence 23.
7) Precorrin 2 <=> Sirohydrochlorin. Reaction R03947 (NQ514_13765), as in step 2 of reaction sequence 23.
8) Sirohydrochlorin <=> Siroheme. Reaction R02864.

Reaction sequence 39 (genes listed for only part of it):
1) Uroporphyrinogen III <=> Precorrin 2. Reaction R03194 (cobA), as in step 1 of reaction sequence 23.
2) Precorrin 2 <=> Precorrin 3A. Reaction R03948.
3) Precorrin 3A <=> Precorrin 3B. Reaction R05217.
4) Precorrin 3B <=> Precorrin 4. S-Adenosyl-L-methionine + Precorrin 3B <=> S-Adenosyl-L-homocysteine + Precorrin 4 (R05180, EC 2.1.1.131). Catalysed by precorrin-3B C17-methyltransferase / cobalt-factor III methyltransferase: cobJ.
5) Precorrin 4 <=> Precorrin 5. S-Adenosyl-L-methionine + Precorrin 4 <=> S-Adenosyl-L-homocysteine + Precorrin 5 (R05181, EC 2.1.1.133). Catalysed by precorrin-4/cobalt-precorrin-4 C11-methyltransferase: NQ514_13815.
6) Precorrin 5 <=> Precorrin 6X. Reaction R05219.
7) Precorrin 6X <=> Precorrin 6Y. Precorrin 6Y + NADP+ <=> Precorrin 6X + NADPH + H+ (R05150, EC 1.3.1.54). Catalysed by precorrin-6A/cobalt-precorrin-6A reductase: cobK.
8) Precorrin 6Y <=> Precorrin 8X. Reaction R05149.
9) Precorrin 8X <=> Hydrogenobyrinate (R05177, EC 5.4.99.61). Catalysed by precorrin-8X/cobalt-precorrin-8 methylmutase: NQ514_13835.
10) Hydrogenobyrinate <=> Hydrogenobyrinate a,c diamide. Hydrogenobyrinate + 2 L-Glutamine + 2 ATP + 2 H2O <=> Hydrogenobyrinate a,c diamide + 2 Orthophosphate + 2 L-Glutamate + 2 ADP (R05224, EC 6.3.5.9). Catalysed by cobyrinic acid a,c-diamide synthase: NQ514_13855.
11) Hydrogenobyrinate a,c diamide <=> Cob(II)yrinate a,c diamide. Reaction R05227.

Reaction sequence 40 (genes listed for only part of it):
1) IMP <=> Xanthosine 5'-phosphate. IMP + NAD+ + H2O <=> Xanthosine 5'-phosphate + NADH + H+ (R01130, EC 1.1.1.205). Catalysed by IMP dehydrogenase: guaB (NQ514_02545).
2) Xanthosine 5'-phosphate <=> GMP. ATP + Xanthosine 5'-phosphate + Ammonia <=> AMP + Diphosphate + GMP (R01230, EC 6.3.5.2). Catalysed by GMP synthase (glutamine-hydrolysing): guaA (NQ514_02550). Alternatively: ATP + Xanthosine 5'-phosphate + L-Glutamine + H2O <=> AMP + Diphosphate + GMP + L-Glutamate (R01231, EC 6.3.5.2). Catalysed by GMP synthase (glutamine-hydrolysing): guaA.
3) GMP <=> GDP. ATP + GMP <=> ADP + GDP (R00332, EC 2.7.4.8). Catalysed by guanylate kinase: gmk (NQ514_06035).
4) GDP <=> GTP. Reaction R00330.

Reaction sequence 41 (genes listed for only part of it):
1) ADP <=> dADP. dADP + Thioredoxin disulfide + H2O <=> Thioredoxin + ADP (R02017, EC 1.17.4.1). Catalysed by ribonucleoside-diphosphate reductase alpha chain: nrdE (NQ514_11590); ribonucleoside-diphosphate reductase beta chain: nrdF (NQ514_11585).
2) dADP <=> dATP. Reaction R01137.
3) New starting compound: GDP <=> dGDP. dGDP + Thioredoxin disulfide + H2O <=> GDP + Thioredoxin (R02019, EC 1.17.4.1). Catalysed by ribonucleoside-diphosphate reductase alpha chain: nrdE; ribonucleoside-diphosphate reductase beta chain: nrdF.
4) dGDP <=> dGTP. Reaction R01857.
5) New starting compound: CDP <=> dCDP. dCDP + Thioredoxin disulfide + H2O <=> Thioredoxin + CDP (R02024, EC 1.17.4.1). Catalysed by ribonucleoside-diphosphate reductase alpha chain: nrdE; ribonucleoside-diphosphate reductase beta chain: nrdF.
6) dCDP <=> dCTP. Reaction R02326.
7) New starting compound: UDP <=> dUDP. dUDP + Thioredoxin disulfide + H2O <=> Thioredoxin + UDP (R02018, EC 1.17.4.1). Catalysed by ribonucleoside-diphosphate reductase alpha chain: nrdE; ribonucleoside-diphosphate reductase beta chain: nrdF.
8) dUDP <=> dUTP. Reaction R02331.

Reaction sequence 42 (genes listed for only part of it):
1) D-Glucuronate <=> D-Fructuronate (R01482, EC 5.3.1.12). Catalysed by glucuronate isomerase: uxaC (NQ514_03565).
2) D-Fructuronate <=> D-Mannonate. Reaction R02454.
3) D-Mannonate <=> 2-Dehydro-3-deoxy-D-gluconate. D-Mannonate <=> 2-Dehydro-3-deoxy-D-gluconate + H2O (R05606, EC 4.2.1.8). Catalysed by mannonate dehydratase: uxuA (NQ514_03545).
4) 2-Dehydro-3-deoxy-D-gluconate <=> 2-Dehydro-3-deoxy-6-phospho-D-gluconate. ATP + 2-Dehydro-3-deoxy-D-gluconate <=> ADP + 2-Dehydro-3-deoxy-6-phospho-D-gluconate (R01541, EC 2.7.1.45). Catalysed by 2-dehydro-3-deoxygluconokinase: NQ514_03575.
5) 2-Dehydro-3-deoxy-6-phospho-D-gluconate <=> Pyruvate + D-Glyceraldehyde 3-phosphate. 2-Dehydro-3-deoxy-6-phospho-D-gluconate <=> D-Glyceraldehyde 3-phosphate + Pyruvate (R05605, EC 4.1.2.14). Catalysed by 2-dehydro-3-deoxyphosphogluconate aldolase / (4S)-4-hydroxy-2-oxoglutarate aldolase: NQ514_03570.

Reaction sequence 43 (genes listed for only part of it):
1) GTP <=> (8S)-3',8-Cyclo-7,8-dihydroguanosine 5'-triphosphate. GTP + S-Adenosyl-L-methionine + Reduced acceptor <=> (8S)-3',8-Cyclo-7,8-dihydroguanosine 5'-triphosphate + 5'-Deoxyadenosine + L-Methionine + Acceptor (R09394, EC 4.1.99.22). Catalysed by GTP 3',8-cyclase: moaA (NQ514_03115), NQ514_08420.
2) (8S)-3',8-Cyclo-7,8-dihydroguanosine 5'-triphosphate <=> Precursor Z. (8S)-3',8-Cyclo-7,8-dihydroguanosine 5'-triphosphate + H2O <=> Precursor Z + Diphosphate (R11372, EC 4.6.1.17). Catalysed by cyclic pyranopterin monophosphate synthase: moaC (NQ514_03110).
3) Precursor Z <=> Molybdopterin. Reaction R09395.
4) Molybdopterin <=> Adenylated molybdopterin. ATP + Molybdopterin <=> Diphosphate + Adenylated molybdopterin (R09726, EC 2.7.7.75). Catalysed by molybdopterin adenylyltransferase: NQ514_03125.
5) Adenylated molybdopterin <=> Molybdoenzyme molybdenum cofactor. Adenylated molybdopterin + Molybdate <=> Molybdoenzyme molybdenum cofactor + AMP + H2O (R09735, EC 2.10.1.1). Catalysed by molybdopterin molybdotransferase: NQ514_03095.

Reaction sequence 44 (genes listed for only part of it):
1) UDP <=> dUDP. Reaction R02018 (nrdE, nrdF), as in step 7 of reaction sequence 41.
2) dUDP <=> dUTP. Reaction R02331.
3) dUTP <=> dUMP. dUTP + H2O <=> dUMP + Diphosphate (R02100, EC 3.6.1.23). Catalysed by dUTP diphosphatase: NQ514_10290.
4) dUMP <=> dTMP. 5,10-Methylenetetrahydrofolate + dUMP + NADPH + H+ <=> Tetrahydrofolate + dTMP + NADP+ (R06613, EC 2.1.1.148). Catalysed by thymidylate synthase (FAD): thyX (NQ514_01495).
5) dTMP <=> dTDP. ATP + dTMP <=> ADP + dTDP (R02094, EC 2.7.4.9). Catalysed by dTMP kinase: NQ514_00360.
6) dTDP <=> dTTP. Reaction R02093.

Reaction sequence 45 (genes listed for only part of it):
1) AMP <=> IMP. Reaction R00181.
2) IMP <=> Inosine. IMP + H2O <=> Inosine + Orthophosphate (R01126, EC 3.1.3.5). Catalysed by 5'/3'-nucleotidase: surE (NQ514_11330).
3) From the substrate of step 1: AMP <=> Adenosine. AMP + H2O <=> Adenosine + Orthophosphate (R00183, EC 3.1.3.5). Catalysed by 5'/3'-nucleotidase: surE.
4) Adenosine <=> Inosine. Adenosine + H2O <=> Inosine + Ammonia (R01560, EC 3.5.4.4). Catalysed by purine-nucleoside/S-methyl-5'-thioadenosine phosphorylase / adenosine deaminase: pgeF (NQ514_10730).
5) Inosine <=> Hypoxanthine. Inosine + Orthophosphate <=> Hypoxanthine + alpha-D-Ribose 1-phosphate (R01863, EC 2.4.2.1). Catalysed by purine-nucleoside phosphorylase: deoD (NQ514_08195); purine-nucleoside/S-methyl-5'-thioadenosine phosphorylase / adenosine deaminase: pgeF.
6) Hypoxanthine <=> Xanthine. Reaction R01768 or R01769.
7) Xanthine <=> Urate. Reaction R02103 or R02107.

Reaction sequence 46:
1) Chorismate <=> Prephenate. Reaction R01715 (NQ514_05065), as in step 1 of reaction sequence 18.
2) Prephenate <=> Phenylpyruvate. Prephenate <=> Phenylpyruvate + H2O + CO2 (R01373, EC 4.2.1.51). Catalysed by chorismate mutase / prephenate dehydratase: NQ514_05065.
3) Phenylpyruvate <=> L-Phenylalanine. L-Phenylalanine + 2-Oxoglutarate <=> Phenylpyruvate + L-Glutamate (R00694, EC 2.6.1.1, 2.6.1.57, 2.6.1.9). Catalysed by aspartate aminotransferase: NQ514_01860, NQ514_06870; histidinol-phosphate aminotransferase: hisC; aromatic-amino-acid transaminase: NQ514_11080.

Reaction sequence 47:
1) Dimethylallyl diphosphate + Isopentenyl diphosphate <=> Geranyl diphosphate. Dimethylallyl diphosphate + Isopentenyl diphosphate <=> Diphosphate + Geranyl diphosphate (R01658, EC 2.5.1.1). Catalysed by geranylgeranyl diphosphate synthase, type II: NQ514_06320.
2) Geranyl diphosphate + Isopentenyl diphosphate <=> trans,trans-Farnesyl diphosphate. Geranyl diphosphate + Isopentenyl diphosphate <=> Diphosphate + trans,trans-Farnesyl diphosphate (R02003, EC 2.5.1.10). Catalysed by geranylgeranyl diphosphate synthase, type II: NQ514_06320.
3) trans,trans-Farnesyl diphosphate + Isopentenyl diphosphate <=> Geranylgeranyl diphosphate. trans,trans-Farnesyl diphosphate + Isopentenyl diphosphate <=> Diphosphate + Geranylgeranyl diphosphate (R02061, EC 2.5.1.29). Catalysed by geranylgeranyl diphosphate synthase, type II: NQ514_06320.

Reaction sequence 48 (genes listed for only part of it):
1) IMP <=> N6-(1,2-Dicarboxyethyl)-AMP. GTP + IMP + L-Aspartate <=> GDP + Orthophosphate + N6-(1,2-Dicarboxyethyl)-AMP (R01135, EC 6.3.4.4). Catalysed by adenylosuccinate synthase: NQ514_01315.
2) N6-(1,2-Dicarboxyethyl)-AMP <=> AMP. N6-(1,2-Dicarboxyethyl)-AMP <=> Fumarate + AMP (R01083, EC 4.3.2.2). Catalysed by adenylosuccinate lyase: purB.
3) AMP <=> ADP. ATP + AMP <=> 2 ADP (R00127, EC 2.7.4.3). Catalysed by adenylate kinase: NQ514_01695.
4) ADP <=> ATP. Reaction R00331.

Reaction sequence 49 (genes listed for only part of it):
1) UMP <=> UDP. ATP + UMP <=> ADP + UDP (R00158, EC 2.7.4.22). Catalysed by uridylate kinase: pyrH (NQ514_09630).
2) UDP <=> UTP. Reaction R00156.
3) UTP <=> CTP. ATP + UTP + Ammonia <=> ADP + Orthophosphate + CTP (R00571, EC 6.3.4.2). Catalysed by CTP synthase: NQ514_07205. Alternatively: ATP + UTP + L-Glutamine + H2O <=> ADP + Orthophosphate + CTP + L-Glutamate (R00573, EC 6.3.4.2). Catalysed by CTP synthase: NQ514_07205.
4) CTP <=> CDP. Reaction R00570.

Reaction sequence 50 (genes listed for only part of it):
1) Pyruvate <=> (R)-2-Methylmalate. Reaction R07399.
2) (R)-2-Methylmalate <=> 2-Methylmaleate. (R)-2-Methylmalate <=> 2-Methylmaleate + H2O (R03896, EC 4.2.1.35). Catalysed by 3-isopropylmalate/(R)-2-methylmalate dehydratase large subunit: leuC; 3-isopropylmalate/(R)-2-methylmalate dehydratase small subunit: leuD.
3) 2-Methylmaleate <=> D-erythro-3-Methylmalate. 2-Methylmaleate + H2O <=> D-erythro-3-Methylmalate (R03898, EC 4.2.1.35). Catalysed by 3-isopropylmalate/(R)-2-methylmalate dehydratase large subunit: leuC; 3-isopropylmalate/(R)-2-methylmalate dehydratase small subunit: leuD.
4) D-erythro-3-Methylmalate <=> 2-Oxobutanoate. 2-Oxobutanoate + CO2 + NADH + H+ <=> D-erythro-3-Methylmalate + NAD+ (R00994, EC 1.1.1.85). Catalysed by 3-isopropylmalate dehydrogenase: leuB.

Reaction sequence 51 (genes listed for only part of it):
1) L-Methionine <=> S-Adenosyl-L-methionine. Orthophosphate + Diphosphate + S-Adenosyl-L-methionine <=> ATP + L-Methionine + H2O (R00177, EC 2.5.1.6). Catalysed by S-adenosylmethionine synthetase: metK (NQ514_02120).
2) S-Adenosyl-L-methionine <=> S-Adenosyl-L-homocysteine. Reaction R10404.
3) S-Adenosyl-L-homocysteine <=> S-Ribosyl-L-homocysteine. S-Adenosyl-L-homocysteine + H2O <=> S-Ribosyl-L-homocysteine + Adenine (R00194, EC 3.2.2.9). Catalysed by adenosylhomocysteine nucleosidase: NQ514_10615.
4) S-Ribosyl-L-homocysteine <=> L-Homocysteine. S-Ribosyl-L-homocysteine <=> (S)-4,5-Dihydroxypentane-2,3-dione + L-Homocysteine (R01291, EC 4.4.1.21). Catalysed by S-ribosylhomocysteine lyase: NQ514_00665.
5) L-Homocysteine <=> L-Cystathionine. Reaction R10305.
6) L-Cystathionine <=> L-Cysteine. Reaction R01001.

Reaction sequence 52 (genes listed for only part of it):
1) GMP <=> Guanosine. GMP + H2O <=> Guanosine + Orthophosphate (R01227, EC 3.1.3.5). Catalysed by 5'/3'-nucleotidase: surE.
2) Guanosine <=> Guanine. Guanosine + Orthophosphate <=> Guanine + alpha-D-Ribose 1-phosphate (R02147, EC 2.4.2.1). Catalysed by purine-nucleoside phosphorylase: deoD; purine-nucleoside/S-methyl-5'-thioadenosine phosphorylase / adenosine deaminase: pgeF.
3) Guanine <=> Xanthine. Guanine + H2O <=> Xanthine + Ammonia (R01676, EC 3.5.4.3). Catalysed by guanine deaminase: NQ514_11290.
4) Xanthine <=> Urate. Reaction R02103 or R02107.

Reaction sequence 53 (genes listed for only part of it):
1) 3-Phospho-D-glycerate <=> 3-Phosphonooxypyruvate. 3-Phospho-D-glycerate + NAD+ <=> 3-Phosphonooxypyruvate + NADH + H+ (R01513, EC 1.1.1.95). Catalysed by D-3-phosphoglycerate dehydrogenase / 2-oxoglutarate reductase: NQ514_12140.
2) 3-Phosphonooxypyruvate <=> O-Phospho-L-serine. Reaction R04173.
3) O-Phospho-L-serine <=> L-Serine. O-Phospho-L-serine + H2O <=> L-Serine + Orthophosphate (R00582, EC 3.1.3.3). Catalysed by phosphoserine phosphatase: NQ514_08025.

Reaction sequence 54:
1) Starch <=> D-Glucose 1-phosphate. Starch + Orthophosphate <=> Amylose + D-Glucose 1-phosphate (R02111, EC 2.4.1.1). Catalysed by glycogen phosphorylase: glgP (NQ514_00405), NQ514_11135; 4-alpha-glucanotransferase: malQ (NQ514_00385).
2) D-Glucose 1-phosphate <=> D-Glucose 6-phosphate (R08639, EC 5.4.2.2). Catalysed by phosphoglucomutase: NQ514_09090.

Further reactions:
- Acetaldehyde <=> Acetyl-CoA. Acetaldehyde + CoA + NAD+ <=> Acetyl-CoA + NADH + H+ (R00228, EC 1.2.1.10). Catalysed by acetaldehyde dehydrogenase / alcohol dehydrogenase: adhE (NQ514_04280).
- Pyruvate <=> Phosphoenolpyruvate. ATP + Pyruvate + Orthophosphate <=> AMP + Phosphoenolpyruvate + Diphosphate (R00206, EC 2.7.9.1). Catalysed by pyruvate, orthophosphate dikinase: ppdK (NQ514_10330).
- Pyruvate <=> Oxaloacetate. ATP + Pyruvate + HCO3- <=> ADP + Orthophosphate + Oxaloacetate (R00344, EC 6.4.1.1). Catalysed by pyruvate carboxylase: NQ514_00810.
- 2-Oxoglutarate + Acetyl-CoA <=> (R)-2-Hydroxybutane-1,2,4-tricarboxylate. Acetyl-CoA + H2O + 2-Oxoglutarate <=> (R)-2-Hydroxybutane-1,2,4-tricarboxylate + CoA (R00271, EC 2.3.3.14). Catalysed by homocitrate synthase NifV: nifV (NQ514_07780).
- 2-Oxoglutarate <=> L-Glutamate. L-Glutamate + NADP+ + H2O <=> 2-Oxoglutarate + Ammonia + NADPH + H+ (R00248, EC 1.4.1.13, 1.4.1.4). Catalysed by glutamate dehydrogenase (NADP+): gdhA (NQ514_03440), gdhA (NQ514_03445); glutamate synthase (NADPH) large chain: gltB (NQ514_13730); glutamate synthase (NADPH) small chain: NQ514_01375, NQ514_13725.
- 5'-Methylthioadenosine <=> 5-Methylthio-D-ribose. 5'-Methylthioadenosine + H2O <=> Adenine + 5-Methylthio-D-ribose (R01401, EC 3.2.2.9). Catalysed by adenosylhomocysteine nucleosidase: NQ514_10615.
- 5'-Methylthioadenosine <=> S-Methyl-5-thio-D-ribose 1-phosphate. 5'-Methylthioadenosine + Orthophosphate <=> Adenine + S-Methyl-5-thio-D-ribose 1-phosphate (R01402, EC 2.4.2.28). Catalysed by purine-nucleoside/S-methyl-5'-thioadenosine phosphorylase / adenosine deaminase: pgeF.
- 4-Methylthio-2-oxobutanoic acid <=> L-Methionine. 4-Methylthio-2-oxobutanoic acid + L-Glutamate <=> L-Methionine + 2-Oxoglutarate (R07396, EC 2.6.1.57). Catalysed by aromatic-amino-acid transaminase: NQ514_11080.
- trans-Anhydromevalonate 5-phosphate <=> Isopentenyl phosphate. trans-Anhydromevalonate 5-phosphate <=> Isopentenyl phosphate + CO2 (R12895, EC 4.1.1.126). Catalysed by flavin prenyltransferase: NQ514_04165.
- Glycine <=> L-Serine. 5,10-Methylenetetrahydrofolate + Glycine + H2O <=> Tetrahydrofolate + L-Serine (R00945, EC 2.1.2.1). Catalysed by glycine hydroxymethyltransferase: NQ514_11385.
- alpha-D-Glucose 6-phosphate <=> beta-D-Glucose 6-phosphate (R02739, EC 5.3.1.9). Catalysed by glucose-6-phosphate isomerase: NQ514_03385.
- L-Glutamate <=> L-Glutamyl-tRNA(Glu). tRNA(Glu) + L-Glutamate + ATP <=> L-Glutamyl-tRNA(Glu) + Diphosphate + AMP (R05578, EC 6.1.1.24). Catalysed by nondiscriminating glutamyl-tRNA synthetase: gltX (NQ514_00705).
- 2-Phosphoglycolate <=> Glycolate. 2-Phosphoglycolate + H2O <=> Glycolate + Orthophosphate (R01334, EC 3.1.3.18). Catalysed by phosphoglycolate phosphatase: NQ514_05040, NQ514_05140, NQ514_11455.
- Glycine <=> Ammonia. Glycine + Tetrahydrofolate + NAD+ <=> 5,10-Methylenetetrahydrofolate + Ammonia + CO2 + NADH + H+ (R01221, EC 1.4.1.27). Catalysed by dihydrolipoyl dehydrogenase: lpdA; glycine cleavage system H protein: gcvH (NQ514_13080).
- Uridine <=> alpha-D-Ribose 1-phosphate. Uridine + Orthophosphate <=> Uracil + alpha-D-Ribose 1-phosphate (R01876, EC 2.4.2.2). Catalysed by pyrimidine-nucleoside phosphorylase: NQ514_02495.
- 4-Hydroxy-3-polyprenylbenzoate <=> 2-Polyprenylphenol. 2-Polyprenylphenol + CO2 <=> 4-Hydroxy-3-polyprenylbenzoate (R04985, EC 4.1.1.98). Catalysed by flavin prenyltransferase: NQ514_04165.
- N6-Acetyl-LL-2,6-diaminoheptanedioate <=> LL-2,6-Diaminoheptanedioate. N6-Acetyl-LL-2,6-diaminoheptanedioate + H2O <=> Acetate + LL-2,6-Diaminoheptanedioate (R02733, EC 3.5.1.47). Catalysed by N-acetyldiaminopimelate deacetylase: NQ514_03620.
- Oxaloacetate <=> L-Aspartate. L-Aspartate + 2-Oxoglutarate <=> Oxaloacetate + L-Glutamate (R00355, EC 2.6.1.1). Catalysed by aspartate aminotransferase: NQ514_01860, NQ514_06870.
- Indoleglycerol phosphate <=> Indole. Indoleglycerol phosphate <=> Indole + D-Glyceraldehyde 3-phosphate (R02340, EC 4.2.1.20). Catalysed by tryptophan synthase beta chain: NQ514_10815.
- Nitrogen <=> Ammonia. 16 ATP + Nitrogen + 8 Reduced ferredoxin + 8 H+ + 16 H2O <=> 16 Orthophosphate + 16 ADP + 8 Oxidized ferredoxin + 2 Ammonia + Hydrogen (R05185, EC 1.18.6.1). Catalysed by nitrogenase iron protein NifH: NQ514_07445.
- Acetyl-CoA <=> 5-Methyl-5,6,7,8-tetrahydromethanopterin. Acetyl-CoA + 5,6,7,8-Tetrahydromethanopterin <=> CoA + 5-Methyl-5,6,7,8-tetrahydromethanopterin + CO (R09096). Catalysed by acetyl-CoA decarbonylase/synthase, CODH/ACS complex subunit delta: acsD; acetyl-CoA decarbonylase/synthase, CODH/ACS complex subunit gamma: acsC.
- Thiamin monophosphate <=> Thiamine. Thiamin monophosphate + H2O <=> Thiamine + Orthophosphate (R02135, EC 3.1.3.100). Catalysed by ribosome biogenesis GTPase / thiamine phosphate phosphatase: rsgA (NQ514_06090).
- Thiamine <=> Thiamin diphosphate. ATP + Thiamine <=> AMP + Thiamin diphosphate (R00619, EC 2.7.6.2). Catalysed by thiamine pyrophosphokinase: NQ514_06100.

This pathway is Metabolic pathways - Intestinibacter bartlettii.
KEGG pathway ibr01100
